D-Alanine metabolism in Thermotoga petrophila (strain RKU-1 / ATCC BAA-488 / DSM 13995)
Subsystem of Path2Models BMID000000142040, a genome-scale metabolic model of Thermotoga petrophila (strain RKU-1 / ATCC BAA-488 / DSM 13995). It holds 2 reactions and 4 genes.
The model assigns no subsystems; reactions are grouped by the KEGG pathway of their KEGG reaction, so a group may be only a fragment of its pathway. Arrows are two-way because the pipeline did not curate directions.

1. D-alanine:D-alanine ligase (ADP-forming) (MNXR614_i), EC 6.3.2.4
   H(+) + D-alanyl-D-alanine + ADP + phosphate <=> 2 D-alanine zwitterion + ATP  (intracellular)
   Genes: Tpet_0358 or Tpet_0665 or MetaCyc_GHJI_681_MONOMER

2. alanine racemase (MNXR626_i), EC 5.1.1.1
   D-alanine zwitterion <=> L-alanine zwitterion  (intracellular)
   Genes: MetaCyc_GHJI_971_MONOMER